Cardiolipin Biosynthesis CL(12:0/15:1(11Z)/15:1(11Z)/20:1(11Z)) (SMP0006138, PW006936)

Organism: Saccharomyces cerevisiae
Category: Metabolite Pathway / Metabolic

Description
The biosynthesis of cardiolipin (CL) begins in the endoplasmic reticulum. Glycerone phosphate interacts with an NADPH resulting in the release of NADP and glycerol 3-phosphate. Glycerol 3-phosphate reacts with glycerol-3-phosphate O-acyltransferase resulting in the release of 1-acyl-sn-glycerol 3-phosphate (lysophosphatidic acid or LysoPA). The resulting compound reacts with an acyl-CoA via lysophosphatidate acyltransferase, resulting in the release of a phosphatidic acid (PA or 1,2-diacyl-sn-glycerol 3-phosphate). Phosphatidic acid is transported to the mitochondrial outer membrane. Once in, it gets transported into the mitochondrial inner membrane. The phosphatidic acid reacts with cytidine triphosphate through a phosphatidate cytidyltransferase resulting in the release of a CDP-diacylglycerol (CDP-DG). The resulting compound reacts with a glycerol 3-phosphate through a CDP-diacylglycerol-glycerol-3-phosphate 3-phosphatidyltransferase resulting in the release of cytidine monophosphate and phosphatidylglycerophosphate (PGP). PGP reacts with phosphatidylglycerophosphatase GEP4 resulting in the release of phosphatidylglycerol (PG). PG reacts with a CDP-DG through a cardiolipin synthase resulting in the release of CL and cytidine monophosphate. Cardiolipin remodelling begins with the removal of an acyl chain to form 1-monolysocardiolipin (1-MLCL) via the lipase Cld1p. This is followed by the enzyme Taz1p transferring an acyl chain from a phospholipid (e.g. phosphatidylcholine) to reform cardiolipin.

Proteins
Glycerol-3-phosphate O-acyltransferase 2 (GPT2, P36148); Glycerol-3-phosphate O-acyltransferase 1 (SCT1, P32784); acyl-CoA:lyso-phospholipid acyltransferase (ALE1, Q08548); Probable 1-acyl-sn-glycerol-3-phosphate acyltransferase (SLC1, P33333); Lipase 4 (TGL4, P36165); Lysophosphatidic acid:oleoyl-CoA acyltransferase 1 (LOA1, Q06508); Lipase 5 (TGL5, Q12043); CDP-diacylglycerol--glycerol-3-phosphate 3-phosphatidyltransferase (PGS1, P25578); Phosphatidate cytidylyltransferase, mitochondrial (TAM41, P53230); Phosphatidylglycerophosphatase GEP4, mitochondrial (GEP4, P38812); Protein UPS1, mitochondrial (UPS1, Q05776); Mitochondrial distribution and morphology protein 34 (MDM34, P53083); Phosphatidate cytidylyltransferase (CDS1, P38221); Mitochondrial distribution and morphology protein 35 (MDM35, O60200); Maintenance of mitochondrial morphology protein 1 (MMM1, P41800); Mitochondrial distribution and morphology protein 10 (MDM10, P18409); Mitochondrial distribution and morphology protein 12 (MDM12, Q92328); Cardiolipin synthase (CMP-forming) (CRD1, Q07560); lipase Cldp1 (CENPK1137D_3078, N1P9W4); transacylase Taz1p (CENPK1137D_1833, N1NWI7)

Metabolites
(2E)-Hexadecenoyl-CoA; 1-MLCL(0:0/16:0/16:0/16:0); 1-palmitoylglycerol 3-phosphate; 2-MLCL(16:0/16:0/16:0/0:0); CDP-DG(12:0/15:1(11Z)); CDP-DG(15:1(11Z)/20:1(11Z)); CL(12:0/15:1(11Z)/15:1(11Z)/20:1(11Z)); Coenzyme A; Cytidine monophosphate; Cytidine triphosphate; Glycerol 3-phosphate; Glycerone phosphate; Hydrogen Ion; NADP; NADPH; PA(12:0/15:1(11Z)); PG(16:0/16:0); PGP(16:0/16:0); Palmityl-CoA; Phosphate; Pyrophosphate; Water

Reactions
1. Hydrogen Ion + Glycerone phosphate + NADPH => NADP + Glycerol 3-phosphate
2. (2E)-Hexadecenoyl-CoA + Glycerol 3-phosphate => Coenzyme A + 1-palmitoylglycerol 3-phosphate; enzyme: Glycerol-3-phosphate O-acyltransferase (GPT2, SCT1)
3. Palmityl-CoA + 1-palmitoylglycerol 3-phosphate => Coenzyme A + PA(12:0/15:1(11Z)); enzyme: oleoyl-CoA: lysophosphatidate acyltransferase (LOA1, ALE1, TGL4, SLC1, TGL5)
4. Transport: PA(12:0/15:1(11Z)) [Mitochondrial Outer Membrane] => PA(12:0/15:1(11Z)) [Inner Membrane]; transporter: Ups1/Mdm35p heterodimer (UPS1, MDM35)
5. Transport: PA(12:0/15:1(11Z)) [Endoplasmic Reticulum] => PA(12:0/15:1(11Z)) [Mitochondrial Outer Membrane]; transporter: ERMES COMPLEX (MMM1, MDM12, MDM10, MDM34)
6. Cytidine triphosphate + Hydrogen Ion + PA(12:0/15:1(11Z)) => CDP-DG(12:0/15:1(11Z)) + Pyrophosphate; enzyme: Phosphatidate cytidylyltransferase (CDS1, TAM41); EC 2.7.7.41
7. CDP-DG(12:0/15:1(11Z)) + Glycerol 3-phosphate => Cytidine monophosphate + PGP(16:0/16:0) + Hydrogen Ion; enzyme: CDP-diacylglycerol--glycerol-3-phosphate 3-phosphatidyltransferase (PGS1); EC 2.7.8.5
8. Water + PGP(16:0/16:0) => PG(16:0/16:0) + Phosphate; enzyme: Phosphatidylglycerophosphatase GEP4, mitochondrial (GEP4); EC 3.1.3.27
9. PG(16:0/16:0) + CDP-DG(15:1(11Z)/20:1(11Z)) => Cytidine monophosphate + Hydrogen Ion + CL(12:0/15:1(11Z)/15:1(11Z)/20:1(11Z)); enzyme: Cardiolipin synthase (CMP-forming) (CRD1); EC 2.7.8.41
10. CL(12:0/15:1(11Z)/15:1(11Z)/20:1(11Z)) => CL(12:0/15:1(11Z)/15:1(11Z)/20:1(11Z)) (the change is not specified)
11. CL(12:0/15:1(11Z)/15:1(11Z)/20:1(11Z)) => 1-MLCL(0:0/16:0/16:0/16:0); enzyme: lipase Cldp1 (CENPK1137D_3078)
12. 1-MLCL(0:0/16:0/16:0/16:0) => 2-MLCL(16:0/16:0/16:0/0:0)
13. 2-MLCL(16:0/16:0/16:0/0:0) => 2-MLCL(16:0/16:0/16:0/0:0) (the change is not specified)
14. 2-MLCL(16:0/16:0/16:0/0:0) => CL(12:0/15:1(11Z)/15:1(11Z)/20:1(11Z)); enzyme: transacylase Taz1p (CENPK1137D_1833)

References
PMID 8196651, PMID 7961476, PMID 15210723, PMID 7476212, PMID 8789261, PMID 9169874, PMID 11544256, PMID 8196765, PMID 24374639, PMID 7608137, PMID 1332308, PMID 8972579, PMID 8203164